One subsystem of AGORA2 Escherichia coli 99 1762, a genome-scale metabolic model of Escherichia coli 99 1762, version 2.01: 21 reactions and 16 genes.

1. adenosylcobinamide amidohydrolase, EC 3.5.1.90
   adenosyl-cobyric acid + 1-Aminopropan-2-ol ⇌ Adenosyl cobinamide + Water  (cytosol)
   Genes: WP_001322278.1

2. Adenosyl cobinamide kinase, EC 2.7.1.156
   Adenosyl cobinamide + ATP → Adenosyl cobinamide phosphate + ADP + proton  (cytosol)
   Genes: BC32_RS11605 or (WP_000951872.1 or BC32_RS22675)

3. Adenosyl cobinamide phosphate guanyltransferase, EC 2.7.1.156
   Adenosyl cobinamide phosphate + GTP + proton → Adenosine-GDP-cobinamide + Diphosphate  (cytosol)
   Genes: 1005435.3.2767_35.peg

4. Adenosylcobalamin 5-phosphate synthase, EC 3.1.3.73
   Adenosine-GDP-cobinamide + N1-(alpha-D-ribosyl)-5,6-dimethylbenzimidazole → Adenosylcobalamin + GMP + proton  (cytosol)
   Genes: 1005435.3.2766_37.peg

5. cob(I)alamin adenosyltransferase, EC 2.5.1.17
   ATP + Cob(I)alamin + proton ⇌ Adenosylcobalamin + triphosphate(5-)  (cytosol)

6. Cobinamide adenyltransferase, EC 2.5.1.17
   ATP + Cobinamide + proton ⇌ Adenosyl cobinamide + triphosphate(5-)  (cytosol)
   Genes: BC32_RS15285 or BC32_RS19420

7. Adenosyl cobinamide kinase (GTP), EC 2.7.1.156
   Adenosyl cobinamide + GTP → Adenosyl cobinamide phosphate + GDP + proton  (cytosol)
   Genes: BC32_RS11605 or (BC32_RS22675 or WP_000951872.1)

8. adenosylcobinamide-phosphate synthase, EC 6.3.1.10
   adenosyl-cobyric acid + 1-Aminopropan-2-ol + ATP → Adenosyl cobinamide + ADP + proton + hydrogenphosphate  (cytosol)
   Genes: 1005435.3.1693.peg

9. adenosylcobinamide-phosphate synthase, EC 6.3.1.10
   adenosyl-cobyric acid + D-1-Aminopropan-2-ol O-phosphate + ATP → Adenosyl cobinamide phosphate + ADP + proton + hydrogenphosphate  (cytosol)
   Genes: 1005435.3.1693.peg

10. precorrin-4 C11-methyltransferase, EC 2.1.1.133
   S-Adenosyl-L-methionine + cobalt-precorrin 4 → S-Adenosyl-L-homocysteine + cobalt-precorrin 5 + proton  (cytosol)

11. S adenosyl L methionine precorrin 1 C methyltransferase
   S-Adenosyl-L-methionine + Precorrin 1 ⇌ S-Adenosyl-L-homocysteine + dihydrosirohydrochlorin  (cytosol)
   Genes: BC32_RS04670

12. S adenosyl L methionine uroporphyrinogen III C methyltransferase
   S-Adenosyl-L-methionine + Uroporphyrinogen III ⇌ S-Adenosyl-L-homocysteine + proton + Precorrin 1  (cytosol)
   Genes: BC32_RS04670

13. sirohydrochlorin dehydrogenase (NAD), EC 1.3.1.76, 2.1.1.107
   dihydrosirohydrochlorin + Nicotinamide adenine dinucleotide → proton + Nicotinamide adenine dinucleotide - reduced + sirohydrochlorin  (cytosol)
   Genes: 1005435.3.4266_1.peg or 1005435.3.4266_1.peg

14. sirohydrochlorin ferrochelatase, EC 2.1.1.107, 1.3.1.76, 4.99.1.4
   Fe2+ + sirohydrochlorin → 3 proton + Siroheme  (cytosol)
   Genes: BC32_RS04670

15. precorrin-5 C1-methyltransferase, EC 2.1.1.-
   S-Adenosyl-L-methionine + cobalt-precorrin 5 + Water → Acetaldehyde + S-Adenosyl-L-homocysteine + cobalt-precorrin 6 + proton  (cytosol)

16. Oxygen Independent coproporphyrinogen-III oxidase, EC 1.3.99.22
   2 S-Adenosyl-L-methionine + Coproporphyrinogen III → 2 Carbon dioxide + 2 5-Deoxyadenosine + 2 L-methionine + Protoporphyrinogen IX  (cytosol)
   Genes: BC32_RS02080

17. protoporphyrinogen oxidase (anaerobic), EC 1.3.3.4
   3 Fumarate + Protoporphyrinogen IX → Protoporphyrin + 3 Succinate  (cytosol)
   Genes: BC32_RS02340

18. cob(II)yrinic acid a,c-diamide reductase, EC 1.16.8.1
   2 Cob(II)yrinate a,c diamide + Nicotinamide adenine dinucleotide - reduced → 2 Cob(I)yrinate a,c diamide + proton + Nicotinamide adenine dinucleotide  (cytosol)

19. cob(I)yrinic acid a,c-diamide adenosyltransferase, EC 2.5.1.17
   ATP + Cob(I)yrinate a,c diamide + proton → Adenosyl cobyrinate diamide + triphosphate(5-)  (cytosol)
   Genes: 1005435.3.1053_31.peg or 1005435.3.1961_31.peg

20. L threonine kinase, EC 2.7.1.177
   ATP + L-threonine → ADP + proton + L-Threonine O-3-phosphate  (cytosol)

21. alpha-ribazole 5-phosphate phosphatase, EC 3.1.3.-
   N1-(5-Phospho-alpha-D-ribosyl)-5,6-dimethylbenzimidazole + Water → hydrogenphosphate + N1-(alpha-D-ribosyl)-5,6-dimethylbenzimidazole  (cytosol)
   Genes: BC32_RS19810

Genes: 1005435.3.2767_35.peg, WP_001322278.1, 1005435.3.1693.peg, BC32_RS11605, WP_000951872.1, BC32_RS22675, 1005435.3.2766_37.peg, BC32_RS15285, BC32_RS19420, BC32_RS02080, 1005435.3.1053_31.peg, 1005435.3.1961_31.peg, BC32_RS04670, BC32_RS02340, BC32_RS19810, 1005435.3.4266_1.peg

Subsystem: Vitamin B12 metabolism